Polycyclic aromatic hydrocarbon degradation in Escherichia coli (strain ATCC 33849 / DSM 4235 / NCIB 12045 / K12 / DH1)
Subsystem of Path2Models BMID000000142406, a genome-scale metabolic model of Escherichia coli (strain ATCC 33849 / DSM 4235 / NCIB 12045 / K12 / DH1). It holds 1 reaction.
The model assigns no subsystems; reactions are grouped by the KEGG pathway of their KEGG reaction, so a group may be only a fragment of its pathway. Arrows are two-way because the pipeline did not curate directions.

- 2 H(+) + 3-carboxy-cis,cis-muconate(3-) <-> 3,4-dihydroxybenzoate + dioxygen in the intracellular. Protocatechuate:oxygen 3,4-oxidoreductase (decyclizing) (EC 1.13.11.3), no gene assigned.